Organism: Saccharomyces cerevisiae S288C
Source: YMDB

## Reactions of these enzymes among the pathway's metabolites
1. PA(14:1(9Z)/15:1(11Z)) + Hydrogen Ion + Cytidine triphosphate => Pyrophosphate + CDP-DG(14:1(9Z)/15:1(11Z)); enzyme: Phosphatidate cytidylyltransferase (CDS1), Phosphatidate cytidylyltransferase, mitochondrial (TAM41)
2. CDP-DG(14:1(9Z)/15:1(11Z)) + Glycerol 3-phosphate => PGP(16:0/16:0) + Hydrogen Ion + Cytidine monophosphate; enzyme: CDP-diacylglycerol--glycerol-3-phosphate 3-phosphatidyltransferase (PGS1)
3. PGP(16:0/16:0) + water => phosphate + PG(16:0/16:0); enzyme: Phosphatidylglycerophosphatase GEP4, mitochondrial (GEP4)
4. PG(16:0/16:0) + CDP-DG(20:1(11Z)/23:1(9Z)) => Cytidine monophosphate + Hydrogen Ion + CL(14:1(9Z)/15:1(11Z)/20:1(11Z)/23:1(9Z)); enzyme: Cardiolipin synthase (CRD1)
5. CL(14:1(9Z)/15:1(11Z)/20:1(11Z)/23:1(9Z)) => 1-MLCL(0:0/16:0/16:0/16:0); enzyme: Cld1p (N1P9W4)
6. 2-MLCL(16:0/16:0/16:0/0:0) => CL(14:1(9Z)/15:1(11Z)/20:1(11Z)/23:1(9Z)); enzyme: Taz1p (N1NWI7)

## Proteins
Probable 1-acyl-sn-glycerol-3-phosphate acyltransferase (SLC1, YDL052C, P33333); Glycerol-3-phosphate O-acyltransferase 1 (GPT1, YBL011W, P32784); Glycerol-3-phosphate O-acyltransferase 2 (GPT2, YKR067W, P36148); Lysophospholipid acyltransferase (ALE1, YOR175C, Q08548); CDP-diacylglycerol--glycerol-3-phosphate 3-phosphatidyltransferase (PGS1, YCL004W, P25578); Phosphatidate cytidylyltransferase (CDS1, YBR029C, P38221); Cardiolipin synthase (CRD1, YDL142C, Q07560); Lipase 5 (TGL5, YOR081C, Q12043); Lipase 4 (TGL4, YKR089C, P36165); Phosphatidylglycerophosphatase GEP4, mitochondrial (GEP4, YHR100C, P38812); Taz1p (N1NWI7); Cld1p (N1P9W4); Mitochondrial distribution and morphology protein 35 (MDM35, YKL053C-A, O60200); Mitochondrial distribution and morphology protein 10 (MDM10, YAL010C, P18409); Maintenance of mitochondrial morphology protein 1 (MMM1, YLL006W, P41800); Mitochondrial distribution and morphology protein 34 (MDM34, YGL219C, P53083); Phosphatidate cytidylyltransferase, mitochondrial (TAM41, YGR046W, P53230); Protein UPS1, mitochondrial (UPS1, YLR193C, Q05776); Lysophosphatidic acid:oleoyl-CoA acyltransferase 1 (LOA1, YPR139C, Q06508); Mitochondrial distribution and morphology protein 12 (MDM12, YOL009C, Q92328)

## Metabolites
Coenzyme A; Glycerol 3-phosphate; Pyrophosphate; LPA(16:0/0:0); Cytidine triphosphate; Palmityl-CoA; Dihydroxyacetone phosphate; Cytidine monophosphate; NADPH; NADP; hexadec-2-enoyl-CoA; palmitoyl-CoA; hydron; water; phosphate; PA(16:0/16:1(9Z)); CL(14:1(9Z)/15:1(11Z)/20:1(11Z)/23:1(9Z)); 1-MLCL(0:0/16:0/16:0/16:0); 2-MLCL(16:0/16:0/16:0/0:0); CDP-DG(14:1(9Z)/15:1(11Z)); CDP-DG(20:1(11Z)/23:1(9Z)); PA(14:1(9Z)/15:1(11Z)); PGP(16:0/16:0); PG(16:0/16:0); Glycerone phosphate

Pathway: Cardiolipin Biosynthesis CL(14:1(9Z)/15:1(11Z)/20:1(11Z)/23:1(9Z)) (PW010897)